# C5-Branched dibasic acid metabolism - Geobacter sulfurreducens KN400
KEGG pathway gsk00660
Organism: Geobacter sulfurreducens KN400 (Prokaryotes > Bacteria > Thermodesulfobacteriota > Geobacter)
The steps and any description are KEGG's general ones. This genome's genes are matched to them by orthology.
Class: Metabolism > Carbohydrate metabolism

Isoleucine biosynthesis, pyruvate => 2-oxobutanoate (module M00535, partly present)
1. Pyruvate => (R)-2-Methylmalate. Reaction R07399. No gene is listed for this step.
2. (R)-2-Methylmalate <=> 2-Methylmaleate. (R)-2-Methylmalate <=> 2-Methylmaleate + H2O (R03896, EC 4.2.1.35). Catalysed by 3-isopropylmalate/(R)-2-methylmalate dehydratase large subunit: leuC (KN400_1929); 3-isopropylmalate/(R)-2-methylmalate dehydratase small subunit: leuD (KN400_1928).
3. 2-Methylmaleate <=> D-erythro-3-Methylmalate. 2-Methylmaleate + H2O <=> D-erythro-3-Methylmalate (R03898, EC 4.2.1.35). Catalysed by 3-isopropylmalate/(R)-2-methylmalate dehydratase large subunit: leuC; 3-isopropylmalate/(R)-2-methylmalate dehydratase small subunit: leuD.
4. D-erythro-3-Methylmalate <=> 2-Oxobutanoate. 2-Oxobutanoate + CO2 + NADH + H+ <=> D-erythro-3-Methylmalate + NAD+ (R00994, EC 1.1.1.85). Catalysed by 3-isopropylmalate dehydrogenase: leuB (KN400_2822).

Further reactions
- Pyruvate => (S)-2-Acetolactate. (S)-2-Acetolactate + CO2 <=> 2 Pyruvate (R00226, EC 2.2.1.6). Catalysed by acetolactate synthase I/II/III large subunit: ilvB (KN400_1937); acetolactate synthase I/III small subunit: ilvN (KN400_1936).
- Itaconate <=> Itaconyl-CoA. ATP + Itaconate + CoA <=> ADP + Orthophosphate + Itaconyl-CoA (R02404, EC 6.2.1.5). Catalysed by succinyl-CoA synthetase alpha subunit: sucD (KN400_1037); succinyl-CoA synthetase beta subunit: sucC (KN400_1036).
